AGORA2 Helicobacter pylori F30: Tetrahydrobiopterin metabolism
Organism: Helicobacter pylori F30
3 reactions and 3 genes.
Reactions are grouped by the subsystem they have in other AGORA2 strains.

reaction | equation | compartment | EC | gene rule | PMID
DHPR: 6, 7-Dihydropteridine Reductase | 6,7-dihydrobiopterin + H+ + NADH -> NAD+ + 5,6,7,8-tetrahydrobiopterin | cytoplasm | 1.5.1.34 | HPF30_RS02060 or HPF30_RS03575 | -
GTPCI: GTP Cyclohydrolase I | GTP + H2O -> 7,8-dihydroneopterin 3-triphosphate(4-) + Formate + H+ | cytoplasm | 3.5.4.16 | 866345.4.437_1.peg | -
r0398: NADPH:6, 7-Dihydropteridine Oxidoreductase Ec:1.5.1.34 | 6,7-dihydrobiopterin + H+ + NADPH -> NADP+ + 5,6,7,8-tetrahydrobiopterin | cytoplasm | - | HPF30_RS03575 or HPF30_RS02060 | -

Genes: HPF30_RS02060, HPF30_RS03575, 866345.4.437_1.peg